Biosynthesis of amino acids in an organism or community that the file does not name
Subsystem of model_aferrooxidans_new (ruirnunes/MicrobialCommunity), a genome-scale metabolic model of an organism or community that the file does not name. It holds 91 reactions and 97 genes.

reaction | equation | compartment | EC | gene rule | PMID
R01775__in: L-Homoserine + NADP+ <=> L-Aspartate 4-semialdehyde + NADPH + H+ | NADP+ + L-Homoserine <=> H+ + L-Aspartate 4-semialdehyde + NADPH | inside | 1.1.1.3 | ACU54727 | -
R01773__in: L-Homoserine + NAD+ <=> L-Aspartate 4-semialdehyde + NADH + H+ | NAD+ + L-Homoserine <=> H+ + L-Aspartate 4-semialdehyde + NADH | inside | 1.1.1.3 | ACU54727 | -
R02291__in: L-Aspartate 4-semialdehyde + Orthophosphate + NADP+ <=> 4-Phospho-L-aspartate + NADPH + H+ | NADP+ + L-Aspartate 4-semialdehyde + Orthophosphate <=> H+ + 4-Phospho-L-aspartate + NADPH | inside | 1.2.1.11 | ACU53082 | -
R00480__in: ATP + L-Aspartate <=> ADP + 4-Phospho-L-aspartate | L-Aspartate + ATP <=> ADP + 4-Phospho-L-aspartate | inside | 2.7.2.4 | ACU53081 | -
R10147__in: L-Aspartate 4-semialdehyde + Pyruvate <=> (2S,4S)-4-Hydroxy-2,3,4,5-tetrahydrodipicolinate + H2O | L-Aspartate 4-semialdehyde + Pyruvate <=> H2O + (2S,4S)-4-Hydroxy-2,3,4,5-tetrahydrodipicolinate | inside | 4.3.3.7 | ACU53600 | -
R04199__in: 2,3,4,5-Tetrahydrodipicolinate + NADP+ + H2O <=> (2S,4S)-4-Hydroxy-2,3,4,5-tetrahydrodipicolinate + NADPH + H+ | H2O + 2,3,4,5-Tetrahydrodipicolinate + NADP+ <=> H+ + NADPH + (2S,4S)-4-Hydroxy-2,3,4,5-tetrahydrodipicolinate | inside | 1.17.1.8 | ACU53599 | -
R04198__in: 2,3,4,5-Tetrahydrodipicolinate + NAD+ + H2O <=> (2S,4S)-4-Hydroxy-2,3,4,5-tetrahydrodipicolinate + NADH + H+ | H2O + 2,3,4,5-Tetrahydrodipicolinate + NAD+ <=> H+ + NADH + (2S,4S)-4-Hydroxy-2,3,4,5-tetrahydrodipicolinate | inside | 1.17.1.8 | ACU53599 | -
R01518__in: 2-Phospho-D-glycerate <=> 3-Phospho-D-glycerate | 2-Phospho-D-glycerate <=> 3-Phospho-D-glycerate | inside | 5.4.2.12, 5.4.2.11 | ACU54863 | -
R01512__in: ATP + 3-Phospho-D-glycerate <=> ADP + 3-Phospho-D-glyceroyl phosphate | ATP + 3-Phospho-D-glycerate <=> ADP + 3-Phospho-D-glyceroyl phosphate | inside | 2.7.2.3 | ACU53796 | -
R01061__in: D-Glyceraldehyde 3-phosphate + Orthophosphate + NAD+ <=> 3-Phospho-D-glyceroyl phosphate + NADH + H+ | NAD+ + Orthophosphate + D-Glyceraldehyde 3-phosphate <=> H+ + NADH + 3-Phospho-D-glyceroyl phosphate | inside | 1.2.1.59, 1.2.1.12 | ACU53795 | -
R00226__in: (S)-2-Acetolactate + CO2 <=> 2 Pyruvate | CO2 + (S)-2-Acetolactate <=> 2 Pyruvate | inside | 2.2.1.6 | ACU54469 or ACU54468 | -
R08648__in: Pyruvate + 2-Oxobutanoate <=> (S)-2-Aceto-2-hydroxybutanoate + CO2 | 2-Oxobutanoate + Pyruvate <=> (S)-2-Aceto-2-hydroxybutanoate + CO2 | inside | 2.2.1.6 | ACU54468 or ACU54469 | -
R05069__in: (S)-2-Aceto-2-hydroxybutanoate <=> (R)-3-Hydroxy-3-methyl-2-oxopentanoate | (S)-2-Aceto-2-hydroxybutanoate <=> (R)-3-Hydroxy-3-methyl-2-oxopentanoate | inside | 1.1.1.86, 5.4.99.3 | ACU54467 | -
R05068__in: (R)-2,3-Dihydroxy-3-methylpentanoate + NADP+ <=> (R)-3-Hydroxy-3-methyl-2-oxopentanoate + NADPH + H+ | (R)-2,3-Dihydroxy-3-methylpentanoate + NADP+ <=> H+ + (R)-3-Hydroxy-3-methyl-2-oxopentanoate + NADPH | inside | 1.1.1.86 | ACU54467 | -
R00344__in: ATP + Pyruvate + HCO3- <=> ADP + Orthophosphate + Oxaloacetate | ATP + Pyruvate + HCO3- <=> ADP + Orthophosphate + Oxaloacetate | inside | 6.4.1.1 | ACU53970 or ACU53680 | -
R00355__in: L-Aspartate + 2-Oxoglutarate <=> Oxaloacetate + L-Glutamate | L-Aspartate + 2-Oxoglutarate <=> L-Glutamate + Oxaloacetate | inside | 2.6.1.1 | ACU54839 | -
R00734__in: L-Tyrosine + 2-Oxoglutarate <=> 3-(4-Hydroxyphenyl)pyruvate + L-Glutamate | L-Tyrosine + 2-Oxoglutarate <=> L-Glutamate + 3-(4-Hydroxyphenyl)pyruvate | inside | 2.6.1.57, 2.6.1.5, 2.6.1.1, 2.6.1.9 | ACU54839 or ACU54043 | -
R01214__in: L-Valine + 2-Oxoglutarate <=> 3-Methyl-2-oxobutanoic acid + L-Glutamate | 2-Oxoglutarate + L-Valine <=> L-Glutamate + 3-Methyl-2-oxobutanoic acid | inside | 2.6.1.42, 2.6.1.6 | ACU54460 | -
R03243__in: L-Histidinol phosphate + 2-Oxoglutarate <=> 3-(Imidazol-4-yl)-2-oxopropyl phosphate + L-Glutamate | L-Histidinol phosphate + 2-Oxoglutarate <=> L-Glutamate + 3-(Imidazol-4-yl)-2-oxopropyl phosphate | inside | 2.6.1.9 | ACU54043 | -
R00114__in: 2 L-Glutamate + NADP+ <=> L-Glutamine + 2-Oxoglutarate + NADPH + H+ | 2 L-Glutamate + NADP+ <=> H+ + NADPH + 2-Oxoglutarate + L-Glutamine | inside | 1.4.1.13 | ACU54890 or ACU54891 or ACU54373 | -
R01090__in: L-Leucine + 2-Oxoglutarate <=> 4-Methyl-2-oxopentanoate + L-Glutamate | L-Leucine + 2-Oxoglutarate <=> L-Glutamate + 4-Methyl-2-oxopentanoate | inside | 2.6.1.42, 2.6.1.67, 2.6.1.6 | ACU54460 | -
R04558__in: N-(5'-Phospho-D-1'-ribulosylformimino)-5-amino-1-(5''-phospho-D-ribosyl)-4-imidazolecarboxamide + L-Glutamine <=> D-erythro-1-(Imidazol-4-yl)glycerol 3-phosphate + 1-(5'-Phosphoribosyl)-5-amino-4-imidazolecarboxamide + L-Glutamate | N-(5'-Phospho-D-1'-ribulosylformimino)-5-amino-1-(5''-phospho-D-ribosyl)-4-imidazolecarboxamide + L-Glutamine <=> L-Glutamate + 1-(5'-Phosphoribosyl)-5-amino-4-imidazolecarboxamide + D-erythro-1-(Imidazol-4-yl)glycerol 3-phosphate | inside | 4.3.2.10 | ACU54041 or ACU54039 | -
R00694__in: L-Phenylalanine + 2-Oxoglutarate <=> Phenylpyruvate + L-Glutamate | 2-Oxoglutarate + L-Phenylalanine <=> L-Glutamate + Phenylpyruvate | inside | 2.6.1.57, 2.6.1.5, 2.6.1.1, 2.6.1.9 | ACU54043 or ACU54839 | -
R04173__in: O-Phospho-L-serine + 2-Oxoglutarate <=> 3-Phosphonooxypyruvate + L-Glutamate | O-Phospho-L-serine + 2-Oxoglutarate <=> L-Glutamate + 3-Phosphonooxypyruvate | inside | 2.6.1.52 | ACU54455 | -
R00986__in: Chorismate + L-Glutamine <=> Anthranilate + Pyruvate + L-Glutamate | Chorismate + L-Glutamine <=> L-Glutamate + Anthranilate + Pyruvate | inside | 4.1.3.27 | ACU54036 or ACU53057 | -
R00200__in: ATP + Pyruvate <=> ADP + Phosphoenolpyruvate | ATP + Pyruvate <=> Phosphoenolpyruvate + ADP | inside | 2.7.1.40 | ACU54047 | -
R03460__in: Phosphoenolpyruvate + Shikimate 3-phosphate <=> Orthophosphate + 5-O-(1-Carboxyvinyl)-3-phosphoshikimate | Phosphoenolpyruvate + Shikimate 3-phosphate <=> 5-O-(1-Carboxyvinyl)-3-phosphoshikimate + Orthophosphate | inside | 2.5.1.19 | ACU54280 | -
R01714__in: 5-O-(1-Carboxyvinyl)-3-phosphoshikimate <=> Chorismate + Orthophosphate | 5-O-(1-Carboxyvinyl)-3-phosphoshikimate <=> Chorismate + Orthophosphate | inside | 4.2.3.5 | ACU54634 | -
R01715__in: Chorismate <=> Prephenate | Chorismate <=> Prephenate | inside | 5.4.99.5 | ACU54281 | -
R01373__in: Prephenate <=> Phenylpyruvate + H2O + CO2 | Prephenate <=> H2O + Phenylpyruvate + CO2 | inside | 4.2.1.51, 4.2.1.91 | ACU54091 or ACU53068 | -
R00985__in: Chorismate + Ammonia <=> Anthranilate + Pyruvate + H2O | Ammonia + Chorismate <=> H2O + Anthranilate + Pyruvate | inside | 4.1.3.27 | ACU54036 or ACU53057 | -
R01073__in: N-(5-Phospho-D-ribosyl)anthranilate + Diphosphate <=> Anthranilate + 5-Phospho-alpha-D-ribose 1-diphosphate | Diphosphate + N-(5-Phospho-D-ribosyl)anthranilate <=> Anthranilate + 5-Phospho-alpha-D-ribose 1-diphosphate | inside | 2.4.2.18 | ACU54391 | -
R01071__in: 1-(5-Phospho-D-ribosyl)-ATP + Diphosphate <=> ATP + 5-Phospho-alpha-D-ribose 1-diphosphate | Diphosphate + 1-(5-Phospho-D-ribosyl)-ATP <=> ATP + 5-Phospho-alpha-D-ribose 1-diphosphate | inside | 2.4.2.17 | ACU54597 | -
R01049__in: ATP + D-Ribose 5-phosphate <=> AMP + 5-Phospho-alpha-D-ribose 1-diphosphate | ATP + D-Ribose 5-phosphate <=> AMP + 5-Phospho-alpha-D-ribose 1-diphosphate | inside | 2.7.6.1 | ACU54519 | -
R00658__in: 2-Phospho-D-glycerate <=> Phosphoenolpyruvate + H2O | 2-Phospho-D-glycerate <=> H2O + Phosphoenolpyruvate | inside | 4.2.1.11 | ACU54511 | -
R01826__in: Phosphoenolpyruvate + D-Erythrose 4-phosphate + H2O <=> 2-Dehydro-3-deoxy-D-arabino-heptonate 7-phosphate + Orthophosphate | H2O + Phosphoenolpyruvate + D-Erythrose 4-phosphate <=> 2-Dehydro-3-deoxy-D-arabino-heptonate 7-phosphate + Orthophosphate | inside | 2.5.1.54 | ACU53740 | -
R03083__in: 2-Dehydro-3-deoxy-D-arabino-heptonate 7-phosphate <=> 3-Dehydroquinate + Orthophosphate | 2-Dehydro-3-deoxy-D-arabino-heptonate 7-phosphate <=> 3-Dehydroquinate + Orthophosphate | inside | 4.2.3.4 | ACU54633 | -
R03084__in: 3-Dehydroquinate <=> 3-Dehydroshikimate + H2O | 3-Dehydroquinate <=> H2O + 3-Dehydroshikimate | inside | 4.2.1.10 | ACU54632 | -
R02413__in: Shikimate + NADP+ <=> 3-Dehydroshikimate + NADPH + H+ | Shikimate + NADP+ <=> H+ + NADPH + 3-Dehydroshikimate | inside | 1.1.1.282, 1.1.1.25 | ACU53893 | -
R00239__in: ATP + L-Glutamate <=> ADP + L-Glutamyl 5-phosphate | L-Glutamate + ATP <=> L-Glutamyl 5-phosphate + ADP | inside | 2.7.2.11 | ACU53722 | -
R03313__in: L-Glutamate 5-semialdehyde + Orthophosphate + NADP+ <=> L-Glutamyl 5-phosphate + NADPH + H+ | L-Glutamate 5-semialdehyde + NADP+ + Orthophosphate <=> H+ + L-Glutamyl 5-phosphate + NADPH | inside | 1.2.1.41 | ACU53730 | -
R07613__in: LL-2,6-Diaminoheptanedioate + 2-Oxoglutarate <=> 2,3,4,5-Tetrahydrodipicolinate + L-Glutamate + H2O | LL-2,6-Diaminoheptanedioate + 2-Oxoglutarate <=> H2O + L-Glutamate + 2,3,4,5-Tetrahydrodipicolinate | inside | 2.6.1.83 | ACU53878 or ACU54454 | -
R02283__in: N-Acetylornithine + 2-Oxoglutarate <=> N-Acetyl-L-glutamate 5-semialdehyde + L-Glutamate | N-Acetylornithine + 2-Oxoglutarate <=> L-Glutamate + N-Acetyl-L-glutamate 5-semialdehyde | inside | 2.6.1.11 | ACU54122 or ACU54578 or ACU53650 or ACU53880 | -
R02199__in: L-Isoleucine + 2-Oxoglutarate <=> (S)-3-Methyl-2-oxopentanoic acid + L-Glutamate | L-Isoleucine + 2-Oxoglutarate <=> L-Glutamate + (S)-3-Methyl-2-oxopentanoic acid | inside | 2.6.1.42 | ACU54460 | -
R00253__in: ATP + L-Glutamate + Ammonia <=> ADP + Orthophosphate + L-Glutamine | L-Glutamate + Ammonia + ATP <=> ADP + Orthophosphate + L-Glutamine | inside | 6.3.1.2 | ACU53816 or ACU53211 or ACU53212 or ACU54871 | -
R05070__in: (R)-2,3-Dihydroxy-3-methylpentanoate <=> (S)-3-Methyl-2-oxopentanoic acid + H2O | (R)-2,3-Dihydroxy-3-methylpentanoate <=> H2O + (S)-3-Methyl-2-oxopentanoic acid | inside | 4.2.1.9 | ACU54470 | -
R03443__in: N-Acetyl-L-glutamate 5-semialdehyde + Orthophosphate + NADP+ <=> N-Acetyl-L-glutamate 5-phosphate + NADPH + H+ | NADP+ + Orthophosphate + N-Acetyl-L-glutamate 5-semialdehyde <=> H+ + NADPH + N-Acetyl-L-glutamate 5-phosphate | inside | 1.2.1.38 | ACU54581 | -
R02649__in: ATP + N-Acetyl-L-glutamate <=> ADP + N-Acetyl-L-glutamate 5-phosphate | N-Acetyl-L-glutamate + ATP <=> ADP + N-Acetyl-L-glutamate 5-phosphate | inside | 2.7.2.8 | ACU54579 | -
R04365__in: Succinyl-CoA + 2,3,4,5-Tetrahydrodipicolinate + H2O <=> CoA + N-Succinyl-2-L-amino-6-oxoheptanedioate | H2O + 2,3,4,5-Tetrahydrodipicolinate + Succinyl-CoA <=> N-Succinyl-2-L-amino-6-oxoheptanedioate + CoA | inside | 2.3.1.117 | ACU53614 | -
R03457__in: D-erythro-1-(Imidazol-4-yl)glycerol 3-phosphate <=> 3-(Imidazol-4-yl)-2-oxopropyl phosphate + H2O | D-erythro-1-(Imidazol-4-yl)glycerol 3-phosphate <=> H2O + 3-(Imidazol-4-yl)-2-oxopropyl phosphate | inside | 4.2.1.19 | ACU54042 | -
R10052__in: (2R,3S)-3-Isopropylmalate + NAD+ <=> 4-Methyl-2-oxopentanoate + CO2 + NADH + H+ | NAD+ + (2R,3S)-3-Isopropylmalate <=> H+ + NADH + 4-Methyl-2-oxopentanoate + CO2 | inside | 1.1.1.85 | ACU54459 or ACU54887 or ACU54792 | -
R01213__in: alpha-Isopropylmalate + CoA <=> Acetyl-CoA + 3-Methyl-2-oxobutanoic acid + H2O | alpha-Isopropylmalate + CoA <=> H2O + 3-Methyl-2-oxobutanoic acid + Acetyl-CoA | inside | 2.3.3.13 | ACU54452 or ACU54461 | -
R00586__in: L-Serine + Acetyl-CoA <=> O-Acetyl-L-serine + CoA | L-Serine + Acetyl-CoA <=> CoA + O-Acetyl-L-serine | inside | 2.3.1.30 | ACU54261 | -
R00897__in: O-Acetyl-L-serine + Hydrogen sulfide <=> L-Cysteine + Acetate | Hydrogen sulfide + O-Acetyl-L-serine <=> Acetate + L-Cysteine | inside | 2.5.1.65, 2.5.1.47 | ACU53238 or ACU54262 | -
R02733__in: N6-Acetyl-LL-2,6-diaminoheptanedioate + H2O <=> Acetate + LL-2,6-Diaminoheptanedioate | H2O + N6-Acetyl-LL-2,6-diaminoheptanedioate <=> LL-2,6-Diaminoheptanedioate + Acetate | inside | 3.5.1.47 | ACU54895 | -
R02734__in: N-Succinyl-LL-2,6-diaminoheptanedioate + H2O <=> Succinate + LL-2,6-Diaminoheptanedioate | H2O + N-Succinyl-LL-2,6-diaminoheptanedioate <=> LL-2,6-Diaminoheptanedioate + Succinate | inside | 3.5.1.18 | ACU53615 | -
R03260__in: O-Succinyl-L-homoserine + L-Cysteine <=> L-Cystathionine + Succinate | L-Cysteine + O-Succinyl-L-homoserine <=> Succinate + L-Cystathionine | inside | 2.5.1.48 | ACU54418 | -
R02735__in: LL-2,6-Diaminoheptanedioate <=> meso-2,6-Diaminoheptanedioate | LL-2,6-Diaminoheptanedioate <=> meso-2,6-Diaminoheptanedioate | inside | 5.1.1.7 | ACU53611 | -
R00451__in: meso-2,6-Diaminoheptanedioate <=> L-Lysine + CO2 | meso-2,6-Diaminoheptanedioate <=> L-Lysine + CO2 | inside | 4.1.1.20 | ACU54728 | -
R07274__in: O-Phospho-L-serine + Hydrogen sulfide <=> L-Cysteine + Orthophosphate | Hydrogen sulfide + O-Phospho-L-serine <=> L-Cysteine + Orthophosphate | inside | 2.5.1.65, 2.5.1.47 | ACU53238 or ACU54262 | -
R04441__in: (R)-2,3-Dihydroxy-3-methylbutanoate <=> 3-Methyl-2-oxobutanoic acid + H2O | (R)-2,3-Dihydroxy-3-methylbutanoate <=> H2O + 3-Methyl-2-oxobutanoic acid | inside | 4.2.1.9 | ACU54470 | -
R00994__in: 2-Oxobutanoate + CO2 + NADH + H+ <=> D-erythro-3-Methylmalate + NAD+ | H+ + 2-Oxobutanoate + NADH + CO2 <=> D-erythro-3-Methylmalate + NAD+ | inside | 1.1.1.85 | ACU54887 or ACU54792 or ACU54459 | -
R04440__in: (R)-2,3-Dihydroxy-3-methylbutanoate + NADP+ <=> 3-Hydroxy-3-methyl-2-oxobutanoic acid + NADPH + H+ | NADP+ + (R)-2,3-Dihydroxy-3-methylbutanoate <=> H+ + NADPH + 3-Hydroxy-3-methyl-2-oxobutanoic acid | inside | 1.1.1.86 | ACU54467 | -
R05071__in: (S)-2-Acetolactate <=> 3-Hydroxy-3-methyl-2-oxobutanoic acid | (S)-2-Acetolactate <=> 3-Hydroxy-3-methyl-2-oxobutanoic acid | inside | 1.1.1.86, 5.4.99.3 | ACU54467 | -
R04037__in: Phosphoribosyl-AMP + H2O <=> 5-(5-Phospho-D-ribosylaminoformimino)-1-(5-phosphoribosyl)-imidazole-4-carboxamide | H2O + Phosphoribosyl-AMP <=> 5-(5-Phospho-D-ribosylaminoformimino)-1-(5-phosphoribosyl)-imidazole-4-carboxamide | inside | 3.5.4.19 | ACU54037 | -
R04640__in: 5-(5-Phospho-D-ribosylaminoformimino)-1-(5-phosphoribosyl)-imidazole-4-carboxamide <=> N-(5'-Phospho-D-1'-ribulosylformimino)-5-amino-1-(5''-phospho-D-ribosyl)-4-imidazolecarboxamide | 5-(5-Phospho-D-ribosylaminoformimino)-1-(5-phosphoribosyl)-imidazole-4-carboxamide <=> N-(5'-Phospho-D-1'-ribulosylformimino)-5-amino-1-(5''-phospho-D-ribosyl)-4-imidazolecarboxamide | inside | 5.3.1.16 | ACU54040 | -
R01070__in: beta-D-Fructose 1,6-bisphosphate <=> Glycerone phosphate + D-Glyceraldehyde 3-phosphate | beta-D-Fructose 1,6-bisphosphate <=> Glycerone phosphate + D-Glyceraldehyde 3-phosphate | inside | 4.1.2.13 | ACU53146 or ACU53840 | -
R01015__in: D-Glyceraldehyde 3-phosphate <=> Glycerone phosphate | D-Glyceraldehyde 3-phosphate <=> Glycerone phosphate | inside | 5.3.1.1 | ACU53797 | -
R01827__in: Sedoheptulose 7-phosphate + D-Glyceraldehyde 3-phosphate <=> D-Erythrose 4-phosphate + beta-D-Fructose 6-phosphate | Sedoheptulose 7-phosphate + D-Glyceraldehyde 3-phosphate <=> beta-D-Fructose 6-phosphate + D-Erythrose 4-phosphate | inside | 2.2.1.2 | ACU53947 | -
R01830__in: beta-D-Fructose 6-phosphate + D-Glyceraldehyde 3-phosphate <=> D-Erythrose 4-phosphate + D-Xylulose 5-phosphate | beta-D-Fructose 6-phosphate + D-Glyceraldehyde 3-phosphate <=> D-Xylulose 5-phosphate + D-Erythrose 4-phosphate | inside | 2.2.1.1 | ACU53135 | -
R01529__in: D-Ribulose 5-phosphate <=> D-Xylulose 5-phosphate | D-Ribulose 5-phosphate <=> D-Xylulose 5-phosphate | inside | 5.1.3.1 | ACU53134 | -
R01641__in: Sedoheptulose 7-phosphate + D-Glyceraldehyde 3-phosphate <=> D-Ribose 5-phosphate + D-Xylulose 5-phosphate | Sedoheptulose 7-phosphate + D-Glyceraldehyde 3-phosphate <=> D-Xylulose 5-phosphate + D-Ribose 5-phosphate | inside | 2.2.1.1 | ACU53135 | -
R02722__in: L-Serine + Indoleglycerol phosphate <=> L-Tryptophan + D-Glyceraldehyde 3-phosphate + H2O | Indoleglycerol phosphate + L-Serine <=> H2O + L-Tryptophan + D-Glyceraldehyde 3-phosphate | inside | 4.2.1.20 | ACU54027 or ACU54028 | -
R00946__in: 5-Methyltetrahydrofolate + L-Homocysteine <=> Tetrahydrofolate + L-Methionine | 5-Methyltetrahydrofolate + L-Homocysteine <=> L-Methionine + Tetrahydrofolate | inside | 2.1.1.13 | ACU53673 | -
R00177__in: Orthophosphate + Diphosphate + S-Adenosyl-L-methionine <=> ATP + L-Methionine + H2O | Diphosphate + S-Adenosyl-L-methionine + Orthophosphate <=> H2O + L-Methionine + ATP | inside | 2.5.1.6 | ACU54608 | -
R00945__in: 5,10-Methylenetetrahydrofolate + Glycine + H2O <=> Tetrahydrofolate + L-Serine | H2O + Glycine + 5,10-Methylenetetrahydrofolate <=> L-Serine + Tetrahydrofolate | inside | 2.1.2.1 | ACU54719 | -
R01771__in: ATP + L-Homoserine <=> ADP + O-Phospho-L-homoserine | ATP + L-Homoserine <=> ADP + O-Phospho-L-homoserine | inside | 2.7.1.39 | ACU53604 | -
R01466__in: O-Phospho-L-homoserine + H2O <=> L-Threonine + Orthophosphate | H2O + O-Phospho-L-homoserine <=> L-Threonine + Orthophosphate | inside | 4.2.3.1 | ACU54726 or ACU54762 | -
R00751__in: L-Threonine <=> Glycine + Acetaldehyde | L-Threonine <=> Glycine + Acetaldehyde | inside | 4.1.2.48, 4.1.2.5 | ACU53631 | -
R03013__in: L-Histidinol phosphate + H2O <=> L-Histidinol + Orthophosphate | H2O + L-Histidinol phosphate <=> L-Histidinol + Orthophosphate | inside | 3.1.3.15 | ACU53319 | -
R01158__in: L-Histidinol + 2 NAD+ + H2O <=> L-Histidine + 2 NADH + 2 H+ | H2O + L-Histidinol + 2 NAD+ <=> 2 H+ + L-Histidine + 2 NADH | inside | 1.1.1.23 | ACU54044 | -
R01398__in: Carbamoyl phosphate + L-Ornithine <=> Orthophosphate + L-Citrulline | Carbamoyl phosphate + L-Ornithine <=> L-Citrulline + Orthophosphate | inside | 2.1.3.3 | ACU54577 | -
R01954__in: ATP + L-Citrulline + L-Aspartate <=> AMP + Diphosphate + N-(L-Arginino)succinate | L-Aspartate + ATP + L-Citrulline <=> Diphosphate + AMP + N-(L-Arginino)succinate | inside | 6.3.4.5 | ACU54575 | -
R01086__in: N-(L-Arginino)succinate <=> Fumarate + L-Arginine | N-(L-Arginino)succinate <=> L-Arginine + Fumarate | inside | 4.3.2.1 | ACU54574 | -
R00691__in: L-Arogenate <=> L-Phenylalanine + H2O + CO2 | L-Arogenate <=> H2O + CO2 + L-Phenylalanine | inside | 4.2.1.51, 4.2.1.91 | ACU54091 or ACU53068 | -
R01251__in: L-Proline + NADP+ <=> (S)-1-Pyrroline-5-carboxylate + NADPH + H+ | NADP+ + L-Proline <=> H+ + NADPH + (S)-1-Pyrroline-5-carboxylate | inside | 1.5.1.2 | ACU53325 | -
R01248__in: L-Proline + NAD+ <=> (S)-1-Pyrroline-5-carboxylate + NADH + H+ | NAD+ + L-Proline <=> H+ + NADH + (S)-1-Pyrroline-5-carboxylate | inside | 1.5.1.2 | ACU53325 | -
R10170__in: (2R,3S)-3-Isopropylmalate <=> alpha-Isopropylmalate | (2R,3S)-3-Isopropylmalate <=> alpha-Isopropylmalate | inside | 4.2.1.33 | ACU54332 or ACU54457 or ACU54456 | -
R02412__in: ATP + Shikimate <=> ADP + Shikimate 3-phosphate | Shikimate + ATP <=> ADP + Shikimate 3-phosphate | inside | 2.7.1.71 | ACU53194 | -
R03509__in: N-(5-Phospho-D-ribosyl)anthranilate <=> 1-(2-Carboxyphenylamino)-1-deoxy-D-ribulose 5-phosphate | N-(5-Phospho-D-ribosyl)anthranilate <=> 1-(2-Carboxyphenylamino)-1-deoxy-D-ribulose 5-phosphate | inside | 5.3.1.24 | ACU54029 | -
R03508__in: 1-(2-Carboxyphenylamino)-1-deoxy-D-ribulose 5-phosphate <=> Indoleglycerol phosphate + CO2 + H2O | 1-(2-Carboxyphenylamino)-1-deoxy-D-ribulose 5-phosphate <=> H2O + Indoleglycerol phosphate + CO2 | inside | 4.1.1.48 | ACU54030 | -

Genes: ACU54727, ACU54042, ACU54863, ACU54839, ACU54043, ACU54469, ACU54468, ACU54091, ACU53068, ACU54452, ACU54461, ACU54575, ACU53730, ACU54579, ACU54460, ACU54040, ACU53238, ACU54262, ACU53631, ACU54470, ACU54418, ACU54887, ACU54792, ACU54459, ACU54467, ACU54574, ACU53797, ACU53615, ACU54037, ACU53146, ACU53840, ACU53673, ACU53970, ACU53680, ACU54281, ACU53611, ACU53947, ACU53604, ACU54633, ACU54632, ACU54634, ACU53319, ACU53614, ACU53796, ACU53134, ACU54581, ACU53082, ACU54577, ACU53135, ACU54890, ACU54891, ACU54373, ACU54027, ACU54028, ACU54608, ACU54728, ACU54030, ACU54391, ACU54719, ACU54041, ACU54039, ACU54280, ACU54511, ACU53740, ACU54895, ACU54044, ACU53599, ACU54726, ACU54762, ACU53325, ACU54047, ACU54261, ACU54597, ACU54455, ACU54036, ACU53057, ACU53081, ACU53893, ACU54332, ACU54457, ACU54456, ACU53722, ACU53600, ACU53194, ACU53795, ACU54029, ACU53878, ACU54454, ACU54519, ACU54122, ACU54578, ACU53650, ACU53880, ACU53816, ACU53211, ACU53212, ACU54871